One subsystem of KBase model GCF_000024545.1, a genome-scale metabolic model of Stackebrandtia nassauensis DSM 44728: 13 reactions and 17 genes.
The model file names no subsystems; reactions are grouped by the subsystem or pathway that their identifiers have in BiGG, VMH, KEGG or MetaCyc, so a group may be only a fragment of its pathway.

- H2O + O2 + L-Aspartate → NH3 + H2O2 + Oxaloacetate in the cytosol. L-Aspartic acid:oxygen oxidoreductase (deaminating) (EC 1.4.3.16, 1.4.3.2), encoded by SNAS_RS00440. KEGG R00357.
- 2-Oxoglutarate + L-Aspartate ⇌ L-Glutamate + Oxaloacetate in the cytosol. L-Aspartate:2-oxoglutarate aminotransferase (EC 2.6.1.1), encoded by SNAS_RS13305. KEGG R00355.
- L-Glutamine + D-fructose-6-phosphate ⇌ L-Glutamate + D-Glucosamine phosphate in the cytosol. L-glutamine:D-fructose-6-phosphate isomerase (deaminating) (EC 2.6.1.16), encoded by SNAS_RS05005. KEGG R00768.
- 2 H2O + NAD + 1-Pyrroline-5-carboxylate ⇌ NADH + L-Glutamate + H+ in the cytosol. (S)-1-pyrroline-5-carboxylate:NAD+ oxidoreductase (EC 1.5.1.12), encoded by SNAS_RS09185. KEGG R00707.
- H2O + NAD + L-Glutamate ⇌ NADH + NH3 + 2-Oxoglutarate + H+ in the cytosol. L-Glutamate:NAD+ oxidoreductase (deaminating) (EC 1.4.1.2, 1.4.1.3, 1.4.1.4), encoded by SNAS_RS09515. KEGG R00243.
- 2-Oxoglutarate + GABA ⇌ L-Glutamate + 4-Oxobutanoate in the cytosol. 4-Aminobutanoate:2-oxoglutarate aminotransferase (EC 2.6.1.19), encoded by SNAS_RS09460. KEGG R01648.
- ATP + NH3 + L-Glutamate → ADP + Phosphate + L-Glutamine + H+ in the cytosol. L-Glutamate:ammonia ligase (ADP-forming) (EC 6.3.1.2), encoded by SNAS_RS23835 and SNAS_RS24210. KEGG R00253.
- H2O + L-Glutamine → NH3 + L-Glutamate in the cytosol. L-Glutamine amidohydrolase (EC 3.5.1.2, 3.5.1.38, 6.3.5.4), encoded by SNAS_RS19555 or SNAS_RS24500. KEGG R00256.
- NADP + 2 L-Glutamate ⇌ NADPH + 2-Oxoglutarate + L-Glutamine + H+ in the cytosol. L-Glutamate:NADP+ oxidoreductase (transaminating) (EC 1.4.1.13), encoded by SNAS_RS18770 and SNAS_RS18775. KEGG R00114.
- H2O + NAD + L-Alanine ⇌ NADH + NH3 + Pyruvate + H+ in the cytosol. L-Alanine:NAD+ oxidoreductase (deaminating) (EC 1.4.1.1), encoded by SNAS_RS21850. KEGG R00396.
- ATP + L-Aspartate + Citrulline ⇌ PPi + AMP + 2 H+ + L-Argininosuccinate in the cytosol. L-Citrulline:L-aspartate ligase (AMP-forming) (EC 6.3.4.5), encoded by SNAS_RS15125. KEGG R01954.
- L-Argininosuccinate ⇌ L-Arginine + Fumarate in the cytosol. 2-(Nomega-L-arginino)succinate arginine-lyase (fumarate-forming) (EC 4.3.2.1), encoded by SNAS_RS12020 and SNAS_RS15130 and SNAS_RS12015. KEGG R01086.
- ATP + NH3 + L-Aspartate → PPi + AMP + 2 H+ + L-Asparagine in the cytosol. L-Aspartate:ammonia ligase (AMP-forming) (EC 6.3.1.1, 6.3.5.4), no gene assigned. KEGG R00483.

Genes: SNAS_RS00440, SNAS_RS12020, SNAS_RS15130, SNAS_RS12015, SNAS_RS05005, SNAS_RS09185, SNAS_RS09515, SNAS_RS09460, SNAS_RS23835, SNAS_RS24210, SNAS_RS19555, SNAS_RS24500, SNAS_RS21850, SNAS_RS13305, SNAS_RS15125, SNAS_RS18770, SNAS_RS18775

Subsystem: Alanine, aspartate and glutamate metabolism